One subsystem of GCA_900637515.1 (dienerlab/2026_strain_course), a genome-scale metabolic model of an organism or community that the file does not name: 3 reactions.

1. Acetate:CoA ligase (AMP-forming), EC 6.2.1.1
   ATP + CoA + Acetate => PPi + H+ + AMP + Acetyl-CoA  (cytosol)
   KEGG R00235; MetaNetX MNXR95413

2. ATP:acetate adenylyltransferase, EC 6.2.1.1
   ATP + Acetate => PPi + Acetyl adenylate  (cytosol)
   KEGG R00316; MetaNetX MNXR105307

3. acetyl adenylate:CoA acetyltransferase, EC 6.2.1.1
   CoA + Acetyl adenylate => H+ + AMP + Acetyl-CoA  (cytosol)
   KEGG R00236; MetaNetX MNXR105304

Subsystem: PWY-8328